One subsystem of GCA_029023865.1 (dienerlab/2026_strain_course), a genome-scale metabolic model of an organism or community that the file does not name: 8 reactions and 4 genes.

- Adenylosuccinate ⇌ AMP + Fumarate in the cytosol. N6-(1,2-dicarboxyethyl)AMP AMP-lyase (fumarate-forming) (EC 4.3.2.2), encoded by CP118969_1_779.
- SAICAR ⇌ H+ + Fumarate + AICAR in the cytosol. 1-(5'-Phosphoribosyl)-5-amino-4-(N-succinocarboxamide)-imidazole AMP-lyase (EC 4.3.2.2), encoded by CP118969_1_779.
- 10-Formyltetrahydrofolate + AICAR ⇌ Tetrahydrofolate + FAICAR in the cytosol. 10-Formyltetrahydrofolate:5'-phosphoribosyl-5-amino-4-imidazolecarboxamide formyltransferase (EC 2.1.2.3), encoded by CP118969_1_911.
- H2O + IMP ⇌ FAICAR in the cytosol. IMP 1,2-hydrolase (decyclizing) (EC 3.5.4.10), encoded by CP118969_1_911.
- ATP + H2CO3 + AIR → Phosphate + H+ + ADP + 5-phosphoribosyl-5-carboxyaminoimidazole in the cytosol. 5-amino-1-(5-phospho-D-ribosyl)imidazole:carbon-dioxide ligase (ADP-forming) (EC 6.3.4.18), encoded by CP118969_1_917.
- ATP + H2CO3 + AIR → Phosphate + H+ + ADP + 5'-Phosphoribosyl-4-carboxy-5-aminoimidazole in the cytosol. NCAIR synthetase and NCAIR mutase (EC 6.3.4.18), encoded by CP118969_1_917.
- ATP + L-Aspartate + 5'-Phosphoribosyl-4-carboxy-5-aminoimidazole → Phosphate + H+ + ADP + SAICAR in the cytosol. 1-(5-Phosphoribosyl)-5-amino-4-carboxyimidazole:L-aspartate ligase (ADP-forming) (EC 6.3.2.6), encoded by CP118969_1_894.
- H2O + CO2 + ATP + AIR → Phosphate + 2 H+ + ADP + 5'-Phosphoribosyl-4-carboxy-5-aminoimidazole in the cytosol. phosphoribosylaminoimidazole carboxylase (ATP-dependent) (EC 6.3.4.18), encoded by CP118969_1_917.

Genes: CP118969_1_779, CP118969_1_911, CP118969_1_894, CP118969_1_917

Subsystem: inosine-5'-phosphate biosynthesis I